Inositol phosphate metabolism in an organism or community that the file does not name
Subsystem of iCyh755 (Fxe/biomodels), a genome-scale metabolic model of an organism or community that the file does not name. It holds 4 reactions and 4 genes.
The model file names no subsystems; reactions are grouped by the subsystem or pathway that their identifiers have in BiGG, VMH, KEGG or MetaCyc, so a group may be only a fragment of its pathway.

1. myo-Inositol 4-phosphate phosphahydrolase (rxn00882), EC 3.1.3.25
   H2O + Inositol 4-phosphate -> H+ + Phosphate + L-Inositol  (cytosol)
   Genes: Cyan8802_0555 or Cyan8802_0597

2. myo-Inositol 1-phosphate phosphahydrolase (rxn00881), EC 3.1.3.25
   H2O + Inositol 1-phosphate <-> H+ + Phosphate + L-Inositol  (cytosol)
   Genes: Cyan8802_0555 or Cyan8802_0597

3. myo-Inositol-hexakisphosphate 3-phosphohydrolase (rxn02417), EC 3.1.3.8
   H2O + Phytate -> H+ + Phosphate + Inositol 1,2,4,5,6-pentakisphosphate  (cytosol)
   Genes: Cyan8802_1103

4. 2,4,6/3,5-Pentahydroxycyclohexanone hydro-lyase (rxn02007), EC 4.2.1.44
   2-Inosose -> H2O + DKDI  (cytosol)
   Genes: Cyan8802_2981

Genes: Cyan8802_0555, Cyan8802_0597, Cyan8802_1103, Cyan8802_2981